Methane metabolism in Treponema pallidum subsp. pertenue (strain CDC2)
Subsystem of Path2Models BMID000000141171, a genome-scale metabolic model of Treponema pallidum subsp. pertenue (strain CDC2). It holds 12 reactions and 9 genes.
The model assigns no subsystems; reactions are grouped by the KEGG pathway of their KEGG reaction, so a group may be only a fragment of its pathway. Arrows are two-way because the pipeline did not curate directions.

- D-fructofuranose 1,6-bisphosphate(4-) <=> D-glyceraldehyde 3-phosphate + glycerone phosphate in the intracellular. D-fructose-1,6-bisphosphate D-glyceraldehyde-3-phosphate-lyase (glycerone-phosphate-forming) (EC 4.1.2.13), encoded by TPECDC2_0662. KEGG R01068, R01070.
- 3-phospho-D-glycerate <=> 2-phospho-D-glycerate in the intracellular. 2-Phospho-D-glycerate 2,3-phosphomutase (EC 5.4.2.1, 5.4.2.4), encoded by TPECDC2_0168. KEGG R01518.
- H2O + phosphoenolpyruvate <=> 2-phospho-D-glycerate in the intracellular. 2-phospho-D-glycerate hydro-lyase (phosphoenolpyruvate-forming) (EC 4.2.1.11), encoded by TPECDC2_0817. KEGG R00658.
- H(+) + D-fructofuranose 1,6-bisphosphate(4-) + ADP <=> ATP + beta-D-fructofuranose 6-phosphate(2-) in the intracellular. ATP:D-fructose-6-phosphate 1-phosphotransferase (EC 2.7.1.11), encoded by TPECDC2_0108. KEGG R00756, R04779.
- H2O + D-fructofuranose 1,6-bisphosphate(4-) <=> beta-D-fructofuranose 6-phosphate(2-) + phosphate in the intracellular. D-Fructose-1,6-bisphosphate 1-phosphohydrolase (EC 3.1.3.11), encoded by TPECDC2_0108. KEGG R00762, R04780.
- CoA + acetyl phosphate(2-) <=> acetyl-CoA(4-) + phosphate in the intracellular. acetyl-CoA:phosphate acetyltransferase (EC 2.3.1.8), encoded by TPECDC2_0094. KEGG R00230.
- H(+) + CO(2) + reduced ferredoxin + acetyl-CoA(4-) <=> CoA + oxidized ferredoxin + pyruvate in the intracellular. pyruvate:ferredoxin 2-oxidoreductase (CoA-acetylating) (EC 1.2.7.-, 1.2.7.1), encoded by TPECDC2_0939. KEGG R01196.
- acetyl phosphate(2-) + ADP <=> acetate + ATP in the intracellular. ATP:acetate phosphotransferase (EC 2.7.2.1, 2.7.2.15), encoded by TPECDC2_0476. KEGG R00315.
- H(+) + oxaloacetate + phosphate <=> CO(2) + H2O + phosphoenolpyruvate in the intracellular. phosphate:oxaloacetate carboxy-lyase (adding phosphate;phosphoenolpyruvate-forming) (EC 4.1.1.31), encoded by TPECDC2_0122. KEGG R00345.
- (6R)-5,10-methylenetetrahydrofolate + H2O + glycine <=> L-serine + (6S)-5,6,7,8-tetrahydrofolate in the intracellular. 5,10-Methylenetetrahydrofolate:glycine hydroxymethyltransferase (EC 2.1.2.1), encoded by TPECDC2_0329. KEGG R00945.
- H2O + glycine + 5,10-methylenetetrahydromethanopterin(3-) <=> L-serine + 5,6,7,8-tetrahydromethanopterin(3-) in the intracellular. 5,10-methylenetetrahydromethanopterin:glycine hydroxymethyltransferase (EC 2.1.2.-, 2.1.2.1), encoded by TPECDC2_0329. KEGG R09099.
- L-serine + glyoxylate <=> glycine + 3-hydroxypyruvate in the intracellular. L-Serine:glyoxylate aminotransferase (EC 2.6.1.45), encoded by TPECDC2_0329. KEGG R00588.